One subsystem of Path2Models BMID000000140563, a genome-scale metabolic model of Kineococcus radiotolerans (strain ATCC BAA-149 / DSM 14245 / SRS30216): 6 reactions and 6 genes.
The model assigns no subsystems; reactions are grouped by the KEGG pathway of their KEGG reaction, so a group may be only a fragment of its pathway. Arrows are two-way because the pipeline did not curate directions.

- H(+) + NADH(2-) + biphenyl + dioxygen <-> (1S,2R)-3-phenylcyclohexa-3,5-diene-1,2-diol + NAD(+) in the intracellular. biphenyl,NADH2:oxygen oxidoreductase (2,3-hydroxylating) (EC 1.14.12.18), encoded by Krad_4109.
- H(+) + biphenyl + dioxygen + NADPH <-> (1S,2R)-3-phenylcyclohexa-3,5-diene-1,2-diol + NADP(+) in the intracellular. biphenyl,NADH:oxygen oxidoreductase (2,3-hydroxylating) (EC 1.14.12.18), encoded by Krad_4109.
- H(+) + dioxygen + NADPH + 4-chlorobiphenyl <-> NADP(+) + (1S,2R)-3-(4-chlorophenyl)cyclohexa-3,5-diene-1,2-diol in the intracellular. R05262 (EC 1.14.12.18), encoded by Krad_4109.
- H(+) + NADH(2-) + dioxygen + 4-chlorobiphenyl <-> (1S,2R)-3-(4-chlorophenyl)cyclohexa-3,5-diene-1,2-diol + NAD(+) in the intracellular. biphenyl,NADH:oxygen oxidoreductase (2,3-hydroxylating) (EC 1.14.12.18), encoded by Krad_4109.
- H(+) + NADH(2-) + acetyl-CoA(4-) <-> CoA + acetaldehyde + NAD(+) in the intracellular. acetaldehyde:NAD+ oxidoreductase (CoA-acetylating) (EC 1.2.1.10), encoded by MetaCyc_GI4N_590_MONOMER or MetaCyc_GI4N_800_MONOMER or MetaCyc_GI4N_1394_MONOMER or MetaCyc_GI4N_2846_MONOMER or MetaCyc_GI4N_3519_MONOMER.
- H(+) + (3E)-2-oxohex-3-enedioate <-> CO(2) + 2-Hydroxy-2,4-pentadienoate in the intracellular. 4-Oxalocrotonate carboxy-lyase (EC 4.1.1.77), no gene assigned.

Subsystem: Dioxin degradation